Mismatch repair - Sphingomonas sp. LK11
KEGG pathway splk03430
Organism: Sphingomonas sp. LK11 (Prokaryotes > Bacteria > Alphaproteobacteria > Sphingomonas)
The steps and any description are KEGG's general ones. This genome's genes are matched to them by orthology.
Class: Genetic Information Processing > Replication and repair

## Genes
- AV944_00020: DNA mismatch repair protein MutS [K03555]
- AV944_12315: DNA mismatch repair protein MutL [K03572]
- AV944_10875: DNA helicase II [K03657; EC 5.6.2.4]
- AV944_03825: exodeoxyribonuclease VII large subunit [K03601; EC 3.1.11.6]
- AV944_04805: exodeoxyribonuclease VII small subunit [K03602; EC 3.1.11.6]
- AV944_01090: DNA polymerase III subunit epsilon [K10857; EC 3.1.11.-]
- AV944_07355: single-stranded-DNA-specific exonuclease RecJ [K07462; EC 3.1.-.-]
- AV944_01835: single-stranded DNA-binding protein [K03111]
- AV944_12165: DNA polymerase III subunit alpha [K02337; EC 2.7.7.7]
- AV944_01130: DNA polymerase III subunit beta [K02338; EC 2.7.7.7]
- AV944_13745: DNA polymerase III subunit gamma/tau [K02343; EC 2.7.7.7]
- AV944_02460: DNA polymerase III subunit delta [K02340; EC 2.7.7.7]
- AV944_08735: DNA polymerase [K02341; EC 2.7.7.7]
- AV944_16865: hypothetical protein [K02342; EC 2.7.7.7]
- AV944_02320: DNA polymerase III subunit epsilon [K02342; EC 2.7.7.7]
- AV944_11405: DNA polymerase III subunit chi [K02339; EC 2.7.7.7]
- AV944_15580: DNA ligase (NAD(+)) LigA [K01972; EC 6.5.1.2]
- AV944_00345: DNA methyltransferase [K06223; EC 2.1.1.72]
